One subsystem of 267671.5 (emmamglass/PATHGENN), a genome-scale metabolic model of Leptospira interrogans serovar Copenhageni str. Fiocruz L1-130: 16 reactions and 23 genes.
The model file names no subsystems; reactions are grouped by the subsystem or pathway that their identifiers have in BiGG, VMH, KEGG or MetaCyc, so a group may be only a fragment of its pathway.
Identifiers like lic:LIC_12157 are KEGG genes, often of other species, which seem to stand in for this genome's matching genes.

reaction | equation | compartment | EC | gene rule | PMID
CTP:3-deoxy-D-manno-octulosonate cytidylyltransferase | KDO + CTP -> CMP-KDO + PPi + H+ | cytosol | 2.7.7.38 | lic:LIC_12157 or lil:LA_3573 or lyj:FKV23_08795 | -
Cmp-3-Deoxy-D-Manno-Oct-2-Ulosonate:(Kdo)-Lipid Iva 3-Deoxy-D-Manno-Oct-2-Ulosonate Transferase | KDO-lipid IV(A) + CMP-KDO <-> kdo2-lipid iva + CMP + H+ | cytosol | 2.4.99.13 | hhl:Halha_2401 or abg:Asbog_01676 or lil:LA_1477 | -
LAUROYLACYLTRAN-RXN | Dodecanoyl-ACP + kdo2-lipid iva <-> Lauroyl-KDO2-lipid IV(A) + ACP | cytosol | 2.3.1.-, 2.3.1.241 | lic:LIC_13222 | -
(R)-3-Hydroxytetradecanoly-[Acyl-Carrier-Protein]:Udp-N-Acetyl-Glucosamine 3-O-(3-Hydroxytetradecanoyl)Transferase | HMA + UDP-N-acetylglucosamine + H+ <-> UDP-3-O-(beta-hydroxymyristoyl)-N-acetylglucosamine + ACP | cytosol | 2.3.1.129 | lil:LA_3949 | -
LpxC deacetylase | H2O + UDP-3-O-(beta-hydroxymyristoyl)-N-acetylglucosamine <-> Acetate + UDP-3-O-(beta-hydroxymyristoyl)-D-glucosamine | cytosol | 3.5.1.108 | brm:Bmur_0931 or lic:LIC_11633 | -
(3R)-3-Hydroxymyristoyl-[Acyl-Carrier Protein]:Udp-3-O-[(3R)-3-Hydroxymyristoyl]-Alpha-D-Glucosamine N-Acetyltransferase | UDP-2,3-bis(3-hydroxytetradecanoyl)glucosamine + ACP <-> UDP-3-O-(beta-hydroxymyristoyl)-D-glucosamine + HMA | cytosol | 2.3.1.191 | lic:LIC_13469 or lil:LA_0512 | -
Cmp-3-Deoxy-D-Manno-Oct-2-Ulosonate:Lipid Iva 3-Deoxy-D-Manno-Oct-2-Ulosonate Transferase | CMP-KDO + Lipid IV(A) <-> KDO-lipid IV(A) + CMP + H+ | cytosol | 2.4.99.12 | hhl:Halha_2401 or abg:Asbog_01676 or lil:LA_1477 | -
D-glycero-D-manno-hepose 1-phosphate adenyltransferase | D-Glycero-D-manno-heptose1-phosphate + ATP -> ADP-D-glycero-D-manno-heptose + PPi | cytosol | 2.7.7.70 | synk:KR100_01405 or lis:LIL_11658 | -
ADP-D-glycero-D-manno-heptose 6-epimerase | ADP-D-glycero-D-manno-heptose <-> ADP-L-glycero-D-manno-heptose | cytosol | 5.1.3.20 | lil:LA_2326 | -
sedoheptulose 7-phosphate isomerase | Sedoheptulose7-phosphate <-> D-Glycero-D-manno-heptose7-phosphate | cytosol | 5.3.1.28 | lil:LA_2092 or lil:LA_1579 | -
D-glycero-D-manno-heptose 7-phosphate kinase | D-Glycero-D-manno-heptose7-phosphate + ATP <-> D-Glycero-D-manno-heptose1-7-bisphosphate + ADP + H+ | cytosol | 2.7.1.167 | synk:KR100_01405 or lis:LIL_11658 | -
D-glycero-alpha-D-manno-heptose 7-phosphate aldose-ketose-isomerase | Sedoheptulose7-phosphate <-> (5R)-5-[(1R)-1-hydroxy-2-(phosphonatooxy)ethyl]-alpha-D-lyxopyranose | cytosol | 5.3.1.28 | lil:LA_2092 or lil:LA_1579 | -
2-Dehydro-3-deoxy-D-octonate-8-phosphate | H2O + Phosphoenolpyruvate + D-Arabinose5-phosphate -> 3-Deoxy-D-manno-octulosonate8-phosphate + Phosphate | cytosol | 2.5.1.55, 4.1.2.16 | lil:LA_2408 | -
Udp-2,3-Diacylglucosamine Pyrophosphatase | H2O + UDP-2,3-bis(3-hydroxytetradecanoyl)glucosamine -> 2 H+ + UMP + Lipid X | cytosol | 3.6.1.54 | ant:Arnit_0892 | -
Udp-2,3-Bis(3-Hydroxytetradecanoyl)Glucosamine:2,3-Bis-(3-Hydroxytetradecanoyl)-Alpha-D-Glucosaminyl-1-Phosphate 2,3-Bis(3-Hydroxytetradecanoyl)-Glucosaminyltransferase | UDP-2,3-bis(3-hydroxytetradecanoyl)glucosamine + Lipid X <-> Lipid A disaccharide + UDP | cytosol | 2.4.1.182 | lic:LIC_12579 or hmc:HYPMC_2860 | -
Lipid-A 4'-Kinase | ATP + Lipid A disaccharide <-> ADP + H+ + Lipid IV(A) | cytosol | 2.7.1.130 | lic:LIC_10531 or paeu:BN889_03330 | -

Genes: lic:LIC_12579, hmc:HYPMC_2860, lil:LA_3949, lic:LIC_12157, lil:LA_3573, lyj:FKV23_08795, hhl:Halha_2401, abg:Asbog_01676, lil:LA_1477, lic:LIC_13469, lil:LA_0512, synk:KR100_01405, lis:LIL_11658, lil:LA_2092, lil:LA_1579, lil:LA_2408, lic:LIC_13222, ant:Arnit_0892, lic:LIC_10531, paeu:BN889_03330, brm:Bmur_0931, lic:LIC_11633, lil:LA_2326

Subsystem: Lipopolysaccharide biosynthesis